Reactions with no subsystem in an organism or community that the file does not name
Subsystem of 1496.5986.PATRIC.KEGGprot.bhi (csbl/cdifficile_diet_interactions), a genome-scale metabolic model of an organism or community that the file does not name. It holds 105 reactions and 179 genes.
The model names genes by KEGG entries, such as afl:Aflv_1936. These are probably homologs, not this organism's own genes.

1. Pled, EC 2.7.7.65
   2 GTP <-> cdiGMP + 2 PPi + 2 H+  (cytosol)
   Genes: afl:Aflv_1936 or pcar:PC2016_2763 or mfz:AOB57_012800 or mpy:Mpsy_3013 or gpa:GPA_18190 or pseg:D3H65_14115 or tjr:TherJR_1765 or dei:C4375_17490 or mls:MSLAZ_1145 or orm:HTY61_05640 or mac:MA_2445 or mbu:Mbur_2108 or cthd:CDO33_10005 or taf:THA_710 or kst:KSMBR1_1896 or pdc:CDIF630_00650 or mev:Metev_1159 or emt:CPZ25_011810 or mgm:Mmc1_2943 or mpli:E1742_00420 or hebr:AEBR_0662 or cck:Ccar_23495 or ful:C4N20_05215 or acp:A2cp1_2397 or mbu:Mbur_1899 or cpaf:C6V80_04745 or ddf:DEFDS_0740 or mpz:Marpi_0688 or jal:BZG29_19220 or wen:wHa_01880 or clj:CLJU_c28290 or csq:CSCA_1944 or pht:BLM14_10260 or nap:C3L23_05350 or ome:OLMES_3581 or aar:Acear_0873 or aell:AELL_1564 or mmaz:MmTuc01_3093 or ahs:AHALO_2094 or ptn:PTRA_a3180 or nap:C3L23_00405 or brn:D1F64_13535 or gtl:EP073_00665

2. Phosphodiesterase (Misleading), EC 3.1.4.52
   H2O + cdiGMP <-> 5'-Phosphoguanylyl(3'->5')guanosine + H+  (cytosol)
   Genes: pzu:PHZ_c0552 or lbq:CKQ53_14005 or vas:GT360_09370 or ksc:CD178_02739 or kna:B0W47_00965 or cko:CKO_00437 or esc:Entcl_0775

3. N-Acetylmuramoyl-Ala amidohydrolase, EC 3.5.1.28
   N-Acetylmuramoyl-Ala + H2O <-> N-Acetyl-D-muramoate + L-Alanine  (cytosol)
   Genes: aqt:FN924_06715 or cdf:CD630_27840 or meku:HUW50_01510 or cpo:COPRO5265_1143 or bacq:DOE78_23035 or aur:HMPREF9243_1865 or pdc:CDIF630_03047 or cdf:CD630_01060 or cdc:CD196_2625 or cdc:CD196_1488 or eat:EAT1b_2208 or carg:RSJ17_09820 or cdf:CD630_07840 or carg:RSJ17_10895 or cdf:CD630_35630 or pdc:CDIF630_02416 or ctyk:CTK_C04630 or cck:Ccar_24605 or coh:EAV92_05330 or cdrk:B9W14_18950 or dsy:DSY2648 or cdf:CD630_18980 or hmo:HM1_2867 or cbol:CGC65_22710 or csq:CSCA_5254 or roc:HF520_02550 or ctyk:CTK_C04620 or cno:NT01CX_2157 or cbk:CLL_A3205 or micg:GJV80_20440 or phx:KGNDJEFE_00736 or pdc:CDIF630_03024

4. Protein biosynthesis
   0.5 L-Isoleucine + 0.5 L-Leucine + 0.5 L-Alanine + 0.25 L-Arginine + 0.5 L-Asparagine + 0.5 L-Aspartate + 0.05 L-Cysteine + 0.25 L-Glutamine + 0.5 L-Glutamate + 0.5 Glycine + 0.05 L-Histidine + 0.5 L-Lysine + 0.25 L-Methionine + 0.5 L-Phenylalanine + 0.25 L-Proline + 0.5 L-Serine + 0.5 L-Threonine + 0.05 L-Tryptophan + 0.25 L-Tyrosine + 0.5 L-Valine + H2O + 20 ATP -> Protein biosynthesis + 20 ADP + 20 Phosphate  (cytosol)

5. Biomass Reaction
   0.4 Protein biosynthesis + 0.15 RNA transcription + 0.05 DNA replication + 0.05 Lipid + 0.2 Cell Wall polymer + 0.2 Cofactor Pool + 20 H2O + 20 ATP -> Biomass + 20 ADP + 20 Phosphate  (cytosol)

6. 2-oxoglutarate synthase, EC 1.2.7.3
   Succinyl-CoA + CO2 + H+ + Reducedferredoxin <-> CoA + 2-Oxoglutarate + Oxidizedferredoxin  (cytosol)
   Genes: cdf:CD630_01150 or pdc:CDIF630_02671 or pdc:CDIF630_02670 or cdf:CD630_21991 or pdc:CDIF630_02672 or pdc:CDIF630_02669 or cdf:CD630_01160 or cdf:CD630_21980 or pdc:CDIF630_02431 or cdf:CD630_01180 or cdf:CD630_21970 or pfu:PF1771 or cdf:CD630_01170

7. Hydrogen Sulfide Nadp Oxidoreductase
   H2S + 3 H2O + NADP <-> Sulfite + NADPH + 5 H+  (cytosol)
   Genes: cdf:CD630_22330 or cdf:CD630_22320 or cdf:CD630_22310 or tsh:Tsac_1655

8. O3-Acetyl-L-serine acetate-lyase (adding hydrogen sulfide), EC 2.5.1.47, 2.5.1.49
   H2S2O3 + trdrd + O-Acetyl-L-serine <-> trdox + Acetate + H+ + Sulfite + L-Cysteine  (cytosol)
   Genes: cdf:CD630_16650 or pfla:Pflav_073950 or cdf:CD630_15940 or cdf:CD630_18250

9. Citrate Oxaloacetate-Lyase (Forming Acetate From The Pro-S Carboxymethyl Group Of Citrate), EC 4.1.3.6
   Citrate <-> Acetate + Oxaloacetate  (cytosol)
   Genes: rhb:NY08_5174

10. thiazole phosphate synthesis
   ATP + L-Tyrosine + L-Cysteine + 1-deoxy-D-xylulose5-phosphate -> 4-Hydroxy-benzylalcohol + H2O + CO2 + PPi + AMP + L-Alanine + 2 H+ + 4-Methyl-5--2-phosphoethyl-thiazole  (cytosol)

11. 4-hydroxy-benzyl-alcohol dehydrogenase
   4-Hydroxy-benzylalcohol + NAD <-> p-Hydroxybenzaldehyde + NADH + H+  (cytosol)

12. ATP:adenylylsulfate 3'-phosphotransferase, EC 2.7.1.25
   Adenylylselenate + ATP <-> 3'-Phosphoadenylylselenate + ADP + H+  (cytosol)
   Genes: age:AA314_06455 or azz:DEW08_13305 or cace:CACET_c13400 or siw:GH266_22410 or dvn:HQ394_03370

13. Diphthine:ammonia ligase (ADP-forming), EC 6.3.1.14, 6.3.2.22
   Diphthine + ATP + NH3 <-> Diphthamide + ADP + Phosphate + H+  (cytosol)
   Genes: pdc:CDIF630_01578

14. CTP:tRNA cytidylyltransferase, EC 2.7.7.72
   tRNA with a 3' cytidine + CTP <-> tRNA with a 3' CC + PPi + H+  (cytosol)
   Genes: carg:RSJ17_11065 or cdf:CD630_24660 or taci:TDSAC_1224

15. ATP:tRNA adenylyltransferase, EC 2.7.7.72
   tRNA with a 3' CC + ATP <-> tRNA with a 3' CCA end + PPi + H+  (cytosol)
   Genes: carg:RSJ17_11065 or cdf:CD630_24660 or taci:TDSAC_1224

16. NADH:(quinone-acceptor) oxidoreductase, EC 1.6.5.2
   Vitamin K + NADH + H+ <-> Reduced Vitamin K + NAD  (cytosol)
   Genes: cdf:CD630_08100 or rpj:N234_36945 or cdc:CD196_1330 or dto:TOL2_C35980 or dat:HRM2_16600 or dwd:DSCW_49790 or bbp:BBPR_1114 or mhi:Mhar_2273

17. Purine-Nucleoside:Phosphate Ribosyltransferase, EC 2.4.2.1
   Purine + Ribose 1-phosphate -> Nebularine + Phosphate  (cytosol)
   Genes: cdc:CD196_1084 or ols:Olsu_1422

18. [enzyme]-S-sulfanylcysteine:tRNA-uridine sulfurtransferase(ATP-hydrolysing), EC 2.8.1.4
   tRNA uridine + C15812 + ATP <-> tRNA containing s2U + C15811 + PPi + AMP  (cytosol)
   Genes: rxy:Rxyl_1354 or pdc:CDIF630_01434

19. 6-Phospho-Beta-D-Glucosyl-(1->4)-D-Glucose 6-Phosphoglucohydrolase, EC 3.2.1.86
   cellobiose 6-phoshate + H2O <-> beta-D-Glucose + beta-D-Glucose 6-phosphate  (cytosol)
   Genes: cdf:CD630_31360 or cdf:CD630_31150 or cdf:CD630_08180 or cdf:CD630_31240 or cdc:CD196_2927 or cdf:CD630_30950 or cdf:CD630_03890 or pdc:CDIF630_03362 or cdf:CD630_28820

20. precorrin-6Y C5,15-methyltransferase (decarboxylating), EC 2.1.1.132
   Cobalt-precorrin 6B + 2 S-Adenosyl-L-methionine <-> Cobalt-precorrin 8 + CO2 + 2 S-Adenosyl-homocysteine + H+  (cytosol)
   Genes: mfs:MFS40622_0928 or cdf:CD630_34270 or cdf:CD630_34280

21. ATP:N-acetyl-D-glucosamine 1-phosphotransferase, EC 2.7.1.162
   ATP + N-Acetyl-beta-D-glucosamine <-> 2-acetamido-2-deoxy-1-O-phosphonato-alpha-D-glucopyranose + ADP + H+  (cytosol)
   Genes: mesp:C1M53_09995 or mro:MROS_1678

22. Histidinol dehydrogenase, EC 1.1.1.23
   H2O + 2 NAD + L-Histidinol <-> 2 NADH + 3 H+ + L-Histidine  (cytosol)
   Genes: cdf:CD630_15820

23. Se-Adenosylselenohomocysteine hydrolase, EC 3.3.1.1
   Se-Adenosylselenohomocysteine + H2O <-> Selenohomocysteine + Adenosine  (cytosol)
   Genes: prg:RB151_009590

24. tRNA-guanine:queuine tRNA-ribosyltransferase, EC 2.4.2.29
   Base Q + tRNA guanine <-> tRNA queuine + Guanine  (cytosol)
   Genes: cdf:CD630_28020 or psf:PSE_3210

25. UDP-N-acetyl-D-glucosamine:protein-O-beta-N-acetyl-D-glucosaminyl transferase, EC 2.4.1.255
   [Protein]-L-serine + UDP-N-acetylglucosamine <-> [Protein]-3-O-(N-acetyl-D-glucosaminyl)-L-serine + UDP  (cytosol)
   Genes: aba:Acid345_4728

26. Fructokinase, EC 2.7.1.1, 2.7.1.4
   ATP + D-Fructose <-> ADP + H+ + D-fructose-6-phosphate  (cytosol)
   Genes: cdf:CD630_18060

27. 2-Propyn-1-al:NAD+ oxidoreductase, EC 1.2.1.3
   2-Propyn-1-al + H2O + NAD <-> Propynoate + NADH + 2 H+  (cytosol)
   Genes: cdf:CD630_22060

28. Atp:L-Selenomethione S-Adenosyltransferase, EC 2.5.1.6
   H2O + ATP + Selenomethionine <-> Se-Adenosylselenomethionine + Phosphate + PPi + H+  (cytosol)
   Genes: cdf:CD630_01300

29. 3'(2'),5'-BISPHOSPHATE-NUCLEOTIDASE-RXN, EC 3.1.3.7
   H2O + Adenosine 3-5-bisphosphate -> Phosphate + AMP  (cytosol)
   Genes: kst:KSMBR1_2007 or pdf:CD630DERM_13110 or txy:Thexy_1257 or dal:Dalk_2742 or oho:Oweho_1258

30. Dihydrolipoamide Dehydrogenase, EC 1.8.1.4
   NAD + Dihydrolipoamide <-> Lipoamide + NADH + H+  (cytosol)
   Genes: cdf:CD630_07230 or cdc:CD196_0040

31. PYRUVATEDECARB-RXN, EC 1.2.4.1
   Pyruvate + H+ + Lipoamide -> CO2 + S-Acetyldihydrolipoamide  (cytosol)
   Genes: lhf:JCM16775_0837 or lgo:JCM16774_1759

32. 3-Methyl-2-Oxobutanoate:Lipoamide Oxidoreductase(Decarboxylating And Acceptor-2-Methylpropanoylating), EC 1.2.4.4
   H+ + 3-Methyl-2-oxobutanoate + Lipoamide -> S-(2-Methylpropionyl)-dihydrolipoamide + CO2  (cytosol)
   Genes: vbs:EGM51_15505

33. 2-oxoisovalerate dehydrogenase, putative / 3-methyl-2-oxobutanoate dehydrogenase, putative / branched-chain alpha-keto acid dehydrogenase E1 alpha subunit, putative, EC 1.2.4.4
   2-Oxo-3-methylvalerate + H+ + Lipoamide <-> S-(2-Methylbutanoyl)-dihydrolipoamide + CO2  (cytosol)
   Genes: vbs:EGM51_15505

34. rxn03282, EC 1.1.1.1
   5beta-Cholestane-3alpha,7alpha,26-triol + NAD <-> NADH + H+ + 3alpha,7alpha-Dihydroxy-5beta-cholestan-26-al  (cytosol)
   Genes: pfu:PF0075 or toc:Toce_0214

35. 3alpha,7alpha-Dihydroxy-5beta-cholestan-26-al:NAD+ oxidoreductase, EC 1.2.1.3
   3alpha,7alpha-Dihydroxy-5beta-cholestan-26-al + H2O + NAD <-> 3alpha,7alpha-Dihydroxy-5beta-cholestanate + NADH + 2 H+  (cytosol)
   Genes: cdf:CD630_22060

36. Cyanoglycoside glucohydrolase, EC 3.2.1.21
   Cyanoglycoside + H2O <-> Cyanohydrin + D-Glucose  (cytosol)
   Genes: noa:BKM31_32915 or now:GBF35_11770

37. Cytochrome C Oxidase, EC 1.7.2.1, 1.9.3.1
   4 Cytochrome c2+ + O2 + 4 H+ <-> 4 Cytochrome c3+ + 2 H2O  (cytosol)
   Genes: hhy:Halhy_4875

38. (S)-2-Aceto-2-hydroxybutanoate pyruvate-lyase (carboxylating), EC 2.2.1.6
   2-Hydroxyethyl-ThPP + 2-Oxobutyrate <-> TPP + 2-Aceto-2-hydroxybutanoate  (cytosol)
   Genes: cdf:CD630_15660

39. 2-Acetolactate pyruvate-lyase (carboxylating), EC 2.2.1.6
   Pyruvate + 2-Hydroxyethyl-ThPP <-> TPP + ALCTT  (cytosol)
   Genes: cdf:CD630_15660

40. Udp Glucose Nad 6 Oxidoreductase
   H2O + NAD + UDP-glucose -> UDPglucuronate + NADH + 4 H+  (cytosol)
   Genes: cdf:CD630_27710

41. Sterol Nadph Oxygen Oxidoreductase 14 Methyl Cleaving
   2 Obtusifoliol + 2 NADPH + 3 O2 -> 2 delta8,14 -Sterol + 2 H2O + 2 NADP + 2 Formate + 4 H+  (cytosol)
   Genes: mmob:F6R98_20975

42. Lanosterol Nadph Oxygen Oxidoreductase 14 Methyl Cleaving
   2 Lanosterol + 2 NADPH + 3 O2 -> 2 4,4-Dimethyl-5alpha-cholesta-8,14,24-trien-3beta-ol + 2 H2O + 2 NADP + 2 Formate + 4 H+  (cytosol)
   Genes: mmob:F6R98_20975

43. Aconitate Hydratase, Glyoxysome, EC 4.2.1.3
   Citrate <-> Isocitrate  (cytosol)
   Genes: cdf:CD630_08330

44. 4-(phosphonooxy)threonine:NAD oxidoreductase, EC 1.1.1.262
   NAD + 4-(Phosphonooxy)-threonine -> NADH + CO2 + 3-Amino-2-oxopropyl phosphate  (cytosol)
   Genes: rhj:HZY79_12550

45. dTDPglucose 4-epimerase, EC 5.1.3.2
   dTDPglucose <-> dTDP-galactose  (cytosol)
   Genes: cdc:CD196_2555

46. (5-L-Glutamyl)-Peptide:Se-Methylselenocysteine 5-Glutamyltransferase, EC 2.3.2.2
   Se-Methylselenocysteine + (5-L-Glutamyl)-peptide <-> 5-L-Glutamyl-Se-methylselenocysteine + Peptide  (cytosol)
   Genes: cdf:CD630_15340

47. gamma-glutamyltranspeptidase family protein, EC 2.3.2.2
   Leukotriene C4 + H2O <-> LTD4 + 2-Aminoglutaric acid  (cytosol)
   Genes: cdf:CD630_15340

48. Gamma Glutamyl Beta Aminopropiononitrile Amidohydrolase
   2-Aminoglutaric acid + H+ + L-3-Cyanoalanine -> gamma-Glutamyl-3-aminopropiononitrile + H2O + CO2  (cytosol)
   Genes: cdf:CD630_15340

49. Nicotinate Nucleotide Pyrophosphate Phosphoribosyltransferase Carboxylating
   3 Quinolinate + H+ + 5 PRPP -> 6 PPi + 13 CO + 3 Nicotinate ribonucleotide  (cytosol)
   Genes: pdc:CDIF630_02610

50. acetyl-CoA:corrinoid protein O-acetyltransferase, EC 2.3.1.169
   Corrinoid + Acetyl-CoA + 2 H+ <-> Methylcorrinoid + CoA + CO  (cytosol)
   Genes: cdf:CD630_07280

51. Monocarboxylic acid amide amidohydrolase, EC 3.5.1.4
   Monocarboxylic acid amide + H2O <-> NH3 + Carboxylic acid  (cytosol)
   Genes: fbt:D770_25305 or vei:Veis_0353 or lagg:B0E33_10030

52. Methanol Hydrogen Peroxide Oxidoreductase, EC 1.11.1.21, 1.11.1.6, 1.11.1.7
   Methanol + H2O2 -> Formaldehyde + 2 H2O  (cytosol)
   Genes: rsa:RSal33209_0845

53. UDP-glucose:ditrans,octacis-undecaprenyl-phosphate glucose phosphotransferase, EC 2.7.8.31
   (2Z,6Z,10Z,14Z,18Z,22Z,26Z,30Z,34E,38E)-3,7,11,15,19,23,27,31,35,39,43-undecamethyltetratetraconta-2,6,10,14,18,22,26,30,34,38,42-undecaen-1-yl phosphate + UDP-glucose <-> alpha-D-Glucopyranosyl-diphospho-ditrans,octacis-undecaprenol + UMP  (cytosol)
   Genes: pbor:BSF38_00473

54. protoporphyrinogen oxidase (anaerobic), EC 1.3.3.4
   3 Fumarate + ProtoporphyrinogenIX <-> 3 Succinate + Protoporphyrin  (cytosol)

55. Protoporphyrinogen oxidase, EC 1.3.3.4
   3 O2 + 6 H+ + ProtoporphyrinogenIX <-> 6 H2O + Protoporphyrin  (cytosol)

56. diacylglycerol kinase (n-C14:0), EC 2.7.1.107
   1,2-Diacyl-sn-glycerol ditetradecanoyl + ATP <-> 1,2-ditetradecanoyl-sn-glycerol 3-phosphate + ADP  (cytosol)

57. Phospholipase A1 (phosphatidate, n-C14:0) (periplasm), EC 3.1.1.32
   H2O + 1,2-ditetradecanoyl-sn-glycerol 3-phosphate <-> H+ + Myristic acid + 2-tetradecanoyl-sn-glycerol 3-phosphate  (cytosol)

58. Lysophospholipase L2 (2-acylglycerophosphotidate, n-C14:0), EC 3.1.1.5
   2-tetradecanoyl-sn-glycerol 3-phosphate + H2O <-> Myristic acid + 2 H+ + Glycerol-3-phosphate  (cytosol)

59. Lysophospholipase L1 (2-acylglycerophosphotidate, n-C18:0) (periplasm), EC 3.1.1.5
   1-octadecanoyl-sn-glycerol 3-phosphate + H2O <-> H+ + Glycerol-3-phosphate + ocdca  (cytosol)

60. Lysophospholipase L2 (2-acylglycerophosphotidate, n-C16:0), EC 3.1.1.5
   H2O + 2-hexadecanoyl-sn-glycerol 3-phosphate <-> 2 H+ + Glycerol-3-phosphate + Palmitate  (cytosol)

61. Phosphatidylglycerol synthase (n-C16:0), EC 2.7.8.5
   CDP-1,2-dihexadecanoylglycerol + Glycerol-3-phosphate <-> CMP + Phosphatidylglycerophosphate dihexadecanoyl  (cytosol)

62. Lipid composition
   0.005 Phosphatidylglycerophosphate ditetradecanoyl + 0.005 Phosphatidylglycerophosphate dihexadecanoyl + 0.005 Phosphatidylglycerol dioctadecanoyl + 0.005 Diglucosyl-1,2 dipalmitoylglycerol + 0.005 Diglucosyl-1,2 dimyristoylglycerol + 0.005 Monoglucosyl-1,2 dipalmitoylglycerol + 0.005 Monoglucosyl-1,2 dimyristoylglycerol -> Lipid  (cytosol)

63. Phosphatidylglycerol synthase (n-C14:0), EC 2.7.8.5
   Glycerol-3-phosphate + CDP-1,2-ditetradecanoylglycerol <-> CMP + Phosphatidylglycerophosphate ditetradecanoyl  (cytosol)

64. Phospholipase A1 (phosphatidate, n-C16:0) (periplasm), EC 3.1.1.32
   1,2-dihexadecanoyl-sn-glycerol 3-phosphate + H2O <-> 2-hexadecanoyl-sn-glycerol 3-phosphate + H+ + Palmitate  (cytosol)

65. Phospholipase A2 (phosphatidate, n-C18:0) (periplasm), EC 3.1.1.4
   H2O + 1,2-dioctadecanoyl-sn-glycerol 3-phosphate <-> 2 H+ + ocdca + 1-octadecanoyl-sn-glycerol 3-phosphate  (cytosol)

66. CDP-Diacylglycerol pyrophostatase (n-C14:0), EC 3.6.1.26
   CDP-1,2-ditetradecanoylglycerol + H2O <-> CMP + H+ + 1,2-ditetradecanoyl-sn-glycerol 3-phosphate  (cytosol)

67. 4-Aminobenzoate Hydroxylase, EC 1.14.13.27
   NADH-P-OR-NOP + O2 + 2 H+ + ABEE <-> p-Aminophenol + NAD(P)+ + H2O + CO2  (cytosol)

68. 4-Hydroxybenzoate,Nad(P)H:Oxygen Oxidoreductase (1-Hydroxylating, Decarboxylating), EC 1.14.13.64
   O2 + 2 H+ + 4-Hydroxybenzoate + NADH-P-OR-NOP <-> H2O + CO2 + Quinol + NAD(P)+  (cytosol)

69. palmitoyl-UDP-glucosyltransferase (monoglucosyl)
   1,2-Diacyl-sn-glycerol dihexadecanoyl + UDP-glucose <-> Monoglucosyl-1,2 dipalmitoylglycerol + UDP  (cytosol)

70. palmitoyl-UDP-glucosyltransferase (diglucosyl)
   UDP-glucose + Monoglucosyl-1,2 dipalmitoylglycerol <-> UDP + Diglucosyl-1,2 dipalmitoylglycerol  (cytosol)

71. alcohol dehydrogenase [NAD(P)+], EC 1.1.1.71
   Fenchyl alcohol + NADP + H+ <-> (R)-(+)-Citronellal + NADPH  (cytosol)

72. Aldehyde Dehydrogenase [Nad(P)+], EC 1.2.1.5
   H2O + NAD + (R)-(+)-Citronellal <-> Decanoate + NADH  (cytosol)

73. Sodium Pump, EC 3.6.3.9, 7.2.2.l
   H2O [extracellular] + 2 K+ [extracellular] + ATP [cytosol] + 3 Na+ [extracellular] <-> 2 K+ [cytosol] + ADP [cytosol] + Phosphate [cytosol] + H+ [cytosol] + 3 Na+ [cytosol]

74. 4-amino-2-methyl-5-phosphomethylpyrimidine synthetase
   H2O + AIR -> 2 Formate + 4 H+ + 4-Amino-5-phosphomethyl-2-methylpyrimidine  (cytosol)

75. RNA transcription
   0.5 CTP + 0.5 UTP + 2 ATP + 0.5 GTP + H2O -> RNA transcription + 2 ADP + 2 Phosphate + PPi  (cytosol)

76. Peptidoglycan synthesis
   Undecaprenyl-diphospho-N-acetylmuramoyl-(N-acetylglucosamine)-L-alanyl-gamma-D-glutamyl-L-lysyl-D-alanyl-D-alanine + Undecaprenyl-diphospho-N-acetylmuramoyl--N-acetylglucosamine-L-ala-D-glu-meso-2-6-diaminopimeloyl-D-ala-D-ala + 4 ATP + H2O -> generic peptidoglycan (mass) + Bactoprenyl diphosphate + 0.5 D-Alanine + 4 ADP + 4 Phosphate  (cytosol)

77. Gram positive cell wall biosynthesis
   0.05 Teichoic acid + 1.5 generic peptidoglycan (mass) -> Cell Wall polymer  (cytosol)

78. myristoyl-UDP-glucosyltransferase (monoglucosyl)
   UDP-glucose + 1,2-Diacyl-sn-glycerol ditetradecanoyl <-> UDP + Monoglucosyl-1,2 dimyristoylglycerol  (cytosol)

79. myristoyl-UDP-glucosyltransferase (diglucosyl)
   Monoglucosyl-1,2 dimyristoylglycerol + UDP-glucose <-> Diglucosyl-1,2 dimyristoylglycerol + UDP  (cytosol)

80. DNA replication
   dATP + 0.5 dCTP + TTP + 0.5 dGTP + 4 ATP + H2O -> DNA replication + 4 ADP + 4 Phosphate + PPi  (cytosol)

81. mevalonate kinase (ctp)
   Mevalonic acid + CTP <-> 5-phosphomevalonate + H+ + CDP  (cytosol)

82. Deoxycytidine kinase, EC 2.7.1.74
   ATP + Deoxycytidine -> H+ + dCMP + dGDP  (cytosol)

83. Teichoic acid biosynthesis
   N-Acetyl-beta-D-mannosaminyl-1,4-N-acetyl-D- glucosaminyldiphosphoundecaprenol + CDPglycerol -> CMP + Teichoic acid  (cytosol)

84. CDP-Diacylglycerol pyrophostatase (n-C16:0), EC 3.6.1.26
   CDP-1,2-dihexadecanoylglycerol + H2O <-> CMP + H+ + 1,2-dihexadecanoyl-sn-glycerol 3-phosphate  (cytosol)

85. diacylglycerol kinase (n-C16:0), EC 2.7.1.107
   ATP + 1,2-Diacyl-sn-glycerol dihexadecanoyl <-> ADP + 1,2-dihexadecanoyl-sn-glycerol 3-phosphate  (cytosol)

86. rxn47121_c
   UTP + Deoxyadenosine <-> UDP + H+ + dAMP  (cytosol)

87. nitrite oxidase
   O2 + 2 Nitrite -> 2 H+ + 2 Nitrate  (cytosol)

88. biotin carboxylase, EC 6.3.4.14
   ATP + H2CO3 + Holo-[carboxylase] <-> Carboxybiotin-carboxyl-carrier protein + ADP + Phosphate + H+  (cytosol)
   Genes: cdf:CD630_19380

89. Acetyl-Coa Carboxylase (Biotin-Dependent), EC 6.4.1.2
   Acetyl-CoA + Carboxybiotin-carboxyl-carrier protein <-> Malonyl-CoA + Holo-[carboxylase]  (cytosol)
   Genes: cdf:CD630_19370 or cdf:CD630_19360

90. b-ketoacyl synthetase (n-C16:1)
   13 NADPH + Acetyl-CoA + 19 H+ + 7 Malonyl-CoA <-> hexadecenoate + 6 H2O + 13 NADP + 8 CoA + 7 CO2  (cytosol)

91. Fatty acid oxidation (n-C16:1)
   7 H2O + ATP + 7 NAD + 8 CoA + 6 FAD + hexadecenoate <-> 7 NADH + PPi + AMP + 8 Acetyl-CoA + 8 H+ + 6 FADH2  (cytosol)

92. B-Ketoacyl Synthetase (Palmitate, N-C16:0)
   14 NADPH + Acetyl-CoA + 20 H+ + 7 Malonyl-CoA -> 6 H2O + 14 NADP + 8 CoA + 7 CO2 + Palmitate  (cytosol)

93. B-Ketoacyl Synthetase (Octadecanoate)
   16 NADPH + Acetyl-CoA + 23 H+ + 8 Malonyl-CoA -> 7 H2O + 16 NADP + 9 CoA + 8 CO2 + ocdca  (cytosol)

94. fatty acid synthase (n-C8:0), lumped reaction
   6 NADPH + Acetyl-CoA + 8 H+ + 3 Malonyl-CoA -> octanoate + 2 H2O + 6 NADP + 4 CoA + 3 CO2  (cytosol)

95. fatty acid synthase (n-C10:0)
   2 NADPH + 3 H+ + Malonyl-CoA + octanoate -> H2O + 2 NADP + CoA + CO2 + Decanoate  (cytosol)

96. b-ketoacyl synthetase (n-C14:0)
   12 NADPH + Acetyl-CoA + 17 H+ + 6 Malonyl-CoA -> 5 H2O + 12 NADP + 7 CoA + 6 CO2 + Myristic acid  (cytosol)

97. Cofactor Pool
   0.005 BIOT + 0.005 PAN + 0.005 Pyridoxol + 0.005 Folate + 0.005 Nicotinamide + 0.005 ABEE + 0.005 Riboflavin + 0.005 Thiamin + 0.005 Co2+ + 0.005 Mn2+ + 0.005 Mg + 0.005 Na+ + 0.005 Ca2+ + 0.005 Fe2+ + 0.005 K+ + 0.005 Cl- + 0.005 Acetyl-CoA + 0.0005 CoA + 0.0005 FAD + 0.005 NAD + 0.005 NADH + 0.005 NADP + 0.005 NADPH + 0.005 ATP + 0.005 ADP + 0.5 Phosphate + 0.005 PPi + 0.005 GTP + 0.005 GDP -> Cofactor Pool  (cytosol)

98. 1,2-Dihydroxy-1,2-dihydrophenylacetyl-CoA Hydratase/Isomerase/Ketothiolase complex
   1,2-Dihydroxy-1,2-dihydrophenylacetyl-CoA + 2 H2O + CoA <-> Acetyl-CoA + H+ + (3S)-3-Hydroxyadipyl-CoA + H2  (cytosol)

99. RXN-11281
   neryl cation <-> alpha-terpinyl cation + H2  (cytosol)

100. Phenylacetyl-CoA oxygenase/reductase
   O2 + Phenylacetyl-CoA + H2 <-> 1,2-Dihydroxy-1,2-dihydrophenylacetyl-CoA  (cytosol)

101. RXN-11289
   Isopentenyldiphosphate + DMAPP + H2 <-> PPi + 4 H+ + neryl diphosphate  (cytosol)

102. RXN-11280
   neryl diphosphate + 3 H+ <-> neryl cation + PPi  (cytosol)

103. RXN-11287
   alpha-terpinyl cation <-> (-)-beta-Phellandrene + H+  (cytosol)

104. cardiolipin hydrolase (periplasm, n-C18:0)
   cardiolipin tetraoctadecanoyl + H2O <-> 1,2-dioctadecanoyl-sn-glycerol 3-phosphate + Phosphatidylglycerol dioctadecanoyl  (cytosol)

105. cardiolipin synthase (periplasmic, n-C18:0)
   2 Phosphatidylglycerol dioctadecanoyl <-> Glycerol + cardiolipin tetraoctadecanoyl  (cytosol)

Genes: afl:Aflv_1936, pcar:PC2016_2763, mfz:AOB57_012800, mpy:Mpsy_3013, gpa:GPA_18190, pseg:D3H65_14115, tjr:TherJR_1765, dei:C4375_17490, mls:MSLAZ_1145, orm:HTY61_05640, mac:MA_2445, mbu:Mbur_2108, cthd:CDO33_10005, taf:THA_710, kst:KSMBR1_1896, pdc:CDIF630_00650, mev:Metev_1159, emt:CPZ25_011810, mgm:Mmc1_2943, mpli:E1742_00420, hebr:AEBR_0662, cck:Ccar_23495, ful:C4N20_05215, acp:A2cp1_2397, mbu:Mbur_1899, cpaf:C6V80_04745, ddf:DEFDS_0740, mpz:Marpi_0688, jal:BZG29_19220, wen:wHa_01880, clj:CLJU_c28290, csq:CSCA_1944, pht:BLM14_10260, nap:C3L23_05350, ome:OLMES_3581, aar:Acear_0873, aell:AELL_1564, mmaz:MmTuc01_3093, ahs:AHALO_2094, ptn:PTRA_a3180, nap:C3L23_00405, brn:D1F64_13535, gtl:EP073_00665, aqt:FN924_06715, cdf:CD630_27840, meku:HUW50_01510, cpo:COPRO5265_1143, bacq:DOE78_23035, aur:HMPREF9243_1865, pdc:CDIF630_03047, cdf:CD630_01060, cdc:CD196_2625, cdc:CD196_1488, eat:EAT1b_2208, carg:RSJ17_09820, cdf:CD630_07840, carg:RSJ17_10895, cdf:CD630_35630, pdc:CDIF630_02416, ctyk:CTK_C04630, cck:Ccar_24605, coh:EAV92_05330, cdrk:B9W14_18950, dsy:DSY2648, cdf:CD630_18980, hmo:HM1_2867, cbol:CGC65_22710, csq:CSCA_5254, roc:HF520_02550, ctyk:CTK_C04620, cno:NT01CX_2157, cbk:CLL_A3205, micg:GJV80_20440, phx:KGNDJEFE_00736, pdc:CDIF630_03024, cdf:CD630_01150, pdc:CDIF630_02671, pdc:CDIF630_02670, cdf:CD630_21991, pdc:CDIF630_02672, pdc:CDIF630_02669, cdf:CD630_01160, cdf:CD630_21980, pdc:CDIF630_02431, cdf:CD630_01180, cdf:CD630_21970, pfu:PF1771, cdf:CD630_01170, cdf:CD630_22330, cdf:CD630_22320, cdf:CD630_22310, tsh:Tsac_1655, age:AA314_06455, azz:DEW08_13305, cace:CACET_c13400, siw:GH266_22410, dvn:HQ394_03370, pdc:CDIF630_01578, carg:RSJ17_11065, cdf:CD630_24660, taci:TDSAC_1224, pzu:PHZ_c0552, lbq:CKQ53_14005, vas:GT360_09370, ksc:CD178_02739, kna:B0W47_00965, cko:CKO_00437, esc:Entcl_0775, cdf:CD630_08100, rpj:N234_36945, cdc:CD196_1330, dto:TOL2_C35980, dat:HRM2_16600, dwd:DSCW_49790, bbp:BBPR_1114, mhi:Mhar_2273, cdc:CD196_1084, ols:Olsu_1422, rxy:Rxyl_1354, pdc:CDIF630_01434, cdf:CD630_31360, cdf:CD630_31150, cdf:CD630_08180, cdf:CD630_31240, cdc:CD196_2927, cdf:CD630_30950, cdf:CD630_03890, pdc:CDIF630_03362, cdf:CD630_28820, mfs:MFS40622_0928, cdf:CD630_34270, cdf:CD630_34280, mesp:C1M53_09995, mro:MROS_1678, cdf:CD630_15820, cdf:CD630_16650, pfla:Pflav_073950, cdf:CD630_15940, cdf:CD630_18250, prg:RB151_009590, cdf:CD630_28020, psf:PSE_3210, aba:Acid345_4728, cdf:CD630_18060, cdf:CD630_22060, cdf:CD630_01300, kst:KSMBR1_2007, pdf:CD630DERM_13110, txy:Thexy_1257, dal:Dalk_2742, oho:Oweho_1258, cdf:CD630_07230, cdc:CD196_0040, pfu:PF0075, toc:Toce_0214, noa:BKM31_32915, now:GBF35_11770, hhy:Halhy_4875, cdf:CD630_15660, cdf:CD630_27710, cdf:CD630_19380, mmob:F6R98_20975, cdf:CD630_08330, cdf:CD630_07280, cdf:CD630_19370, cdf:CD630_19360, rhb:NY08_5174, rhj:HZY79_12550, lhf:JCM16775_0837, lgo:JCM16774_1759, vbs:EGM51_15505, cdc:CD196_2555, cdf:CD630_15340, pdc:CDIF630_02610, fbt:D770_25305, vei:Veis_0353, lagg:B0E33_10030, rsa:RSal33209_0845, pbor:BSF38_00473